Organism: Bos taurus
Category: Metabolite Pathway / Metabolic
Propagated by homology from SMP0026014

## Summary
A triglyceride (TG, triacylglycerol, TAG, or triacylglyceride) is an ester derived from glycerol and three fatty acids. Triglycerides are the main constituents of body fat in humans and other animals, as well as vegetable fat. They are also present in the blood to enable the bidirectional transference of adipose fat and blood glucose from the liver, and are a major component of human skin oils. (Wikipedia) De novo biosynthesis of triglycerides is also known as the phosphatidic acid pathway, and it is mainly associated with the liver and adipose tissue. All membrane-localized enzymes are coloured dark green in the image. First, dihydroxyacetone phosphate (or glycerone phosphate) from glycolysis is used by the cytosolic enzyme glycerol-3-phosphate dehydrogenase [NAD(+)] to synthesize sn-glycerol 3-phosphate. Second, the mitochondrial outer membrane enzyme glycerol-3-phosphate acyltransferase esterifies an acyl-group to the sn-1 position of sn-glycerol 3-phosphate to form 1-acyl-sn-glycerol 3-phosphate (lysophosphatidic acid or LPA). The next three steps are localized to the endoplasmic reticulum membrane. The enzyme 1-acyl-sn-glycerol-3-phosphate acyltransferase converts LPA into phosphatidic acid (1,2-diacyl-sn-glycerol 3-phosphate) by esterifying an acyl-group to the sn-2 position of the glycerol backbone. Next, magnesium-dependent phosphatidate phosphatase catalyzes the conversion of phosphatidic acid into diacylglycerol. Last, the enzyme diacylglycerol O-acyltransferase synthesizes triacylglycerol from diacylglycerol and a fatty acyl-CoA.

## Proteins
Glycerol-3-phosphate dehydrogenase [NAD(+)], cytoplasmic (GPD1, Q5EA88)

## Metabolites
Coenzyme A; DG(20:5(5Z,8Z,11Z,14Z,17Z)/15:0/0:0); Dihydroxyacetone phosphate; Eicosapentaenoyl-CoA; Glycerol 3-phosphate; Hydrogen Ion; LysoPA(20:5(5Z,8Z,11Z,14Z,17Z)/0:0); NAD; NADH; PA(20:5(5Z,8Z,11Z,14Z,17Z)/15:0); Pentadecanoyl-CoA; Phosphate; TG(20:5(5Z,8Z,11Z,14Z,17Z)/15:0/20:5(5Z,8Z,11Z,14Z,17Z)); Water

## Reactions among these elements
1. Dihydroxyacetone phosphate + NADH => Glycerol 3-phosphate + NAD; enzyme: Glycerol-3-phosphate dehydrogenase [NAD(+)], cytoplasmic (GPD1)
2. Eicosapentaenoyl-CoA + Glycerol 3-phosphate => Coenzyme A + LysoPA(20:5(5Z,8Z,11Z,14Z,17Z)/0:0); enzyme: Glycerol-3-phosphate acyltransferase (GNPAT)
3. LysoPA(20:5(5Z,8Z,11Z,14Z,17Z)/0:0) + Pentadecanoyl-CoA => Coenzyme A + PA(20:5(5Z,8Z,11Z,14Z,17Z)/15:0); enzyme: 1-Acyl-sn-glycerol-3-phosphate acyltransferase
4. PA(20:5(5Z,8Z,11Z,14Z,17Z)/15:0) + Water => DG(20:5(5Z,8Z,11Z,14Z,17Z)/15:0/0:0) + Phosphate; enzyme: Phosphatidate phosphatase
5. DG(20:5(5Z,8Z,11Z,14Z,17Z)/15:0/0:0) + Eicosapentaenoyl-CoA => TG(20:5(5Z,8Z,11Z,14Z,17Z)/15:0/20:5(5Z,8Z,11Z,14Z,17Z)) + Coenzyme A; enzyme: Diacylglycerol O-acyltransferase

## References
PMID 16305752, PMID 16276094, PMID 11860120, PMID 19393038, PMID 11827942, PMID 12077321

Pathway: De Novo Triacylglycerol Biosynthesis TG(20:5(5Z,8Z,11Z,14Z,17Z)/15:0/20:5(5Z,8Z,11Z,14Z,17Z)) (SMP0158132)